filtered-Reactions.tbl (DriesClose/Validation-PaRMMoSaHN): L-phenylalanine degradation VI (Stickland reaction)
Organism: an organism or community that the file does not name
13 reactions and 3 genes.

1. L-Tryptophan:2-oxoglutarate aminotransferase, EC 2.6.1.1, 2.6.1.57, 2.6.1.27
   2-Oxoglutarate + L-Tryptophan <-> L-Glutamate + Indolepyruvate  (cytosol)
   Genes: OCPOBL_04985

2. L-Phenylalanine:2-oxoglutarate aminotransferase, EC 2.6.1.1, 2.6.1.57, 2.6.1.27
   2-Oxoglutarate + L-Phenylalanine <-> L-Glutamate + Phenylpyruvate  (cytosol)
   Genes: OCPOBL_04985

3. 5-Hydroxy-L-tryptophan:2-oxoglutarate aminotransferase, EC 2.6.1.1, 2.6.1.57, 2.6.1.27
   2-Oxoglutarate + 5-Hydroxy-L-tryptophan <-> L-Glutamate + 5-Hydroxyindolepyruvate  (cytosol)
   Genes: OCPOBL_04985

4. Phenyllactate:NAD+ oxidoreductase, EC 1.1.1.110, 1.1.1.222
   NAD + PLCT <-> H+ + NADH + Phenylpyruvate  (cytosol)
   Genes: OCPOBL_04210

5. Phenyllactate:NADP+ oxidoreductase, EC 1.1.1.110, 1.1.1.222
   NADP + PLCT <-> H+ + NADPH + Phenylpyruvate  (cytosol)
   Genes: OCPOBL_04210

6. Indolelactate:NAD+ oxidoreductase, EC 1.1.1.110, 1.1.1.222
   NAD + Indolelactate <-> H+ + NADH + Indolepyruvate  (cytosol)
   Genes: OCPOBL_04210

7. 4-hydroxyphenyllactate:NAD+ oxidoreductase, EC 1.1.1.110, 1.1.1.222
   NAD + HPL <-> H+ + NADH + p-hydroxyphenylpyruvate  (cytosol)
   Genes: OCPOBL_04210

8. (R)-3-(4-hydroxyphenyl)lactate:NAD+ 2-oxidoreductase, EC 1.1.1.110, 1.1.1.222
   NAD + (R)-3-(4-Hydroxyphenyl)lactate <-> H+ + NADH + p-hydroxyphenylpyruvate  (cytosol)
   Genes: OCPOBL_04210

9. 4-Hydroxyphenyllactate:NADP+ oxidoreductase, EC 1.1.1.110, 1.1.1.222
   NADP + HPL <-> H+ + NADPH + p-hydroxyphenylpyruvate  (cytosol)
   Genes: OCPOBL_04210

10. (R)-3-(4-hydroxyphenyl)lactate:NADP+ 2-oxidoreductase, EC 1.1.1.110, 1.1.1.222
   NADP + (R)-3-(4-Hydroxyphenyl)lactate <-> H+ + NADPH + p-hydroxyphenylpyruvate  (cytosol)
   Genes: OCPOBL_04210

11. 3-(aryl)acrylate reductase, EC 1.3.8.15
   (E)-Cinnamate + ETF-Reduced -> H+ + ETF-Oxidized + Phenylpropanoate  (cytosol)
   Genes: OCPOBL_18970

12. 3-(aryl)acrylate reductase, EC 1.3.8.15
   ETF-Reduced + (2E)-3-(1H-indol-3-yl)prop-2-enoate -> H+ + ETF-Oxidized + 3-(1H-indol-3-yl)propanoate  (cytosol)
   Genes: OCPOBL_18970

13. 3-(aryl)acrylate reductase, EC 1.3.8.15
   4-Coumarate + ETF-Reduced -> H+ + ETF-Oxidized + Phloretate  (cytosol)
   Genes: OCPOBL_18970